Pathway: Citrate cycle (TCA cycle) - Lactiplantibacillus plantarum ZJ316
KEGG pathway lpt00020
Organism: Lactiplantibacillus plantarum ZJ316 (Prokaryotes > Bacteria > Bacilli > Lactiplantibacillus)
Projected from a reference pathway through KEGG orthologs, so not all of it need apply to this organism.
Class: Metabolism > Carbohydrate metabolism

The citrate cycle (TCA cycle, Krebs cycle) is an important aerobic pathway for the final steps of the oxidation of carbohydrates and fatty acids. The cycle starts with acetyl-CoA, the activated form of acetate, derived from glycolysis and pyruvate oxidation for carbohydrates and from beta oxidation of fatty acids. The two-carbon acetyl group in acetyl-CoA is transferred to the four-carbon compound of oxaloacetate to form the six-carbon compound of citrate. In a series of reactions two carbons in citrate are oxidized to CO2 and the reaction pathway supplies NADH for use in the oxidative phosphorylation and other metabolic processes. The pathway also supplies important precursor metabolites including 2-oxoglutarate. At the end of the cycle the remaining four-carbon part is transformed back to oxaloacetate. According to the genome sequence data, many organisms seem to lack genes for the full cycle, but contain genes for specific segments.

Pyruvate oxidation, pyruvate => acetyl-CoA (module M00307, complete in this genome):
Step 1: Pyruvate + Thiamin diphosphate => 2-(alpha-Hydroxyethyl)thiamine diphosphate. Pyruvate + Thiamin diphosphate <=> 2-(alpha-Hydroxyethyl)thiamine diphosphate + CO2 (R00014, EC 1.2.4.1). Catalysed by pyruvate dehydrogenase E1 component subunit alpha: pdhA (zj316_2152); pyruvate dehydrogenase E1 component subunit beta: pdhB (zj316_2151).
Step 2: 2-(alpha-Hydroxyethyl)thiamine diphosphate + Enzyme N6-(lipoyl)lysine <=> [Dihydrolipoyllysine-residue acetyltransferase] S-acetyldihydrolipoyllysine + Thiamin diphosphate (R03270, EC 1.2.4.1). Catalysed by pyruvate dehydrogenase E1 component subunit alpha: pdhA; pyruvate dehydrogenase E1 component subunit beta: pdhB.
Step 3: [Dihydrolipoyllysine-residue acetyltransferase] S-acetyldihydrolipoyllysine <=> Acetyl-CoA + Enzyme N6-(dihydrolipoyl)lysine. Acetyl-CoA + Enzyme N6-(dihydrolipoyl)lysine <=> CoA + [Dihydrolipoyllysine-residue acetyltransferase] S-acetyldihydrolipoyllysine (R02569, EC 2.3.1.12). Catalysed by pyruvate dehydrogenase E2 component (dihydrolipoyllysine-residue acetyltransferase): pdhC (zj316_2150).
  Alternative to steps 1-3: Pyruvate => Acetyl-CoA. Pyruvate + CoA + NAD+ <=> Acetyl-CoA + CO2 + NADH + H+ (R00209, EC 1.2.1.104). Catalysed by pyruvate dehydrogenase E1 component subunit alpha: pdhA; pyruvate dehydrogenase E1 component subunit beta: pdhB; dihydrolipoyl dehydrogenase: pdhD (zj316_2149); pyruvate dehydrogenase E2 component (dihydrolipoyllysine-residue acetyltransferase): pdhC.
Step 4: Enzyme N6-(dihydrolipoyl)lysine <=> Enzyme N6-(lipoyl)lysine. Enzyme N6-(dihydrolipoyl)lysine + NAD+ <=> Enzyme N6-(lipoyl)lysine + NADH + H+ (R07618, EC 1.8.1.4). Catalysed by dihydrolipoyl dehydrogenase: pdhD.

Further reactions:
  Fumarate <=> (S)-Malate. (S)-Malate <=> Fumarate + H2O (R01082, EC 4.2.1.2). Catalysed by fumarate hydratase, class II: fum (zj316_1148).
  Oxaloacetate => Phosphoenolpyruvate. ATP + Oxaloacetate <=> ADP + Phosphoenolpyruvate + CO2 (R00341, EC 4.1.1.49). Catalysed by phosphoenolpyruvate carboxykinase (ATP): pck (zj316_0056).
  Pyruvate => Oxaloacetate. ATP + Pyruvate + HCO3- <=> ADP + Orthophosphate + Oxaloacetate (R00344, EC 6.4.1.1). Catalysed by pyruvate carboxylase: pycA (zj316_2137).

Modules complete in this genome:
  Pyruvate oxidation, pyruvate => acetyl-CoA (M00307)
